A KEGG organism pathway
Organism: Caminibacter mediatlanticus (Prokaryotes > Bacteria > Campylobacterota > Caminibacter) (part 5 of 5)
Genes are placed on KEGG's reference pathway by orthology. The organism may not use every step.

Further reactions
- CMP <=> Cytidine. CMP + H2O <=> Cytidine + Orthophosphate (R00511, EC 3.1.3.5). Catalysed by 5'/3'-nucleotidase: surE; 5'-nucleotidase / UDP-sugar diphosphatase: FE773_00540.
- dCTP <=> dUTP. dCTP + H2O <=> dUTP + Ammonia (R02325, EC 3.5.4.13). Catalysed by dCTP deaminase: FE773_01000.
- dUDP <=> dUMP. ATP + dUMP <=> ADP + dUDP (R02098, EC 2.7.4.9). Catalysed by dTMP kinase: FE773_06790.
- dUTP <=> UTP. UTP + Formate <=> dUTP + CO2 + H2O (R11635, EC 1.1.98.6). Catalysed by ribonucleoside-triphosphate reductase (formate): FE773_01270.
- CTP <=> dCTP. CTP + Formate <=> dCTP + CO2 + H2O (R11636, EC 1.1.98.6). Catalysed by ribonucleoside-triphosphate reductase (formate): FE773_01270.
- L-Serine <=> 5,10-Methylenetetrahydromethanopterin. L-Serine + 5,6,7,8-Tetrahydromethanopterin <=> 5,10-Methylenetetrahydromethanopterin + Glycine + H2O (R09099, EC 2.1.2.1). Catalysed by glycine hydroxymethyltransferase: FE773_06325.
- Uroporphyrinogen I <=> Coproporphyrinogen I. Uroporphyrinogen I <=> Coproporphyrinogen I + 4 CO2 (R04972, EC 4.1.1.37). Catalysed by uroporphyrinogen decarboxylase: FE773_04060.
- Hydroxyproline <=> L-1-Pyrroline-3-hydroxy-5-carboxylate. Hydroxyproline + NAD+ <=> L-1-Pyrroline-3-hydroxy-5-carboxylate + NADH + H+ (R03291, EC 1.5.1.2). Catalysed by pyrroline-5-carboxylate reductase: proC.
- Hydroxyproline <=> L-1-Pyrroline-3-hydroxy-5-carboxylate. Hydroxyproline + NADP+ <=> L-1-Pyrroline-3-hydroxy-5-carboxylate + NADPH + H+ (R03293, EC 1.5.1.2). Catalysed by pyrroline-5-carboxylate reductase: proC.
- alpha-D-Ribose 1-phosphate <=> D-Ribose 5-phosphate (R01057, EC 5.4.2.2). Catalysed by phosphomannomutase / phosphoglucomutase: FE773_05130.
- UMP <=> UTP. UTP + H2O <=> UMP + Diphosphate (R00662, EC 3.6.1.-). Catalysed by nucleoside triphosphate pyrophosphatase: FE773_00400.
- UMP <=> Uridine. UMP + H2O <=> Uridine + Orthophosphate (R00963, EC 3.1.3.5). Catalysed by 5'/3'-nucleotidase: surE; 5'-nucleotidase / UDP-sugar diphosphatase: FE773_00540.
- Thiamin diphosphate <=> Thiamin triphosphate. Thiamin diphosphate + ADP <=> Thiamin triphosphate + AMP (R11319, EC 2.7.4.3). Catalysed by adenylate kinase: FE773_05455.
- Inositol 1-phosphate <=> myo-Inositol. Inositol 1-phosphate + H2O <=> myo-Inositol + Orthophosphate (R01185, EC 3.1.3.25). Catalysed by myo-inositol-1(or 4)-monophosphatase: FE773_01015, FE773_05750.
- 2-Polyprenyl-6-methoxy-1,4-benzoquinone <=> 2-Polyprenyl-3-methyl-6-methoxy-1,4-benzoquinone. 2-Polyprenyl-6-methoxy-1,4-benzoquinone + S-Adenosyl-L-methionine <=> 2-Polyprenyl-3-methyl-6-methoxy-1,4-benzoquinone + S-Adenosyl-L-homocysteine (R08774). Catalysed by demethylmenaquinone methyltransferase / 2-methoxy-6-polyprenyl-1,4-benzoquinol methylase: ubiE, FE773_08615.
- Links Ubiquinol and Ubiquinone. 2 Ubiquinol + Oxygen + 4 H+ <=> 2 Ubiquinone + 2 H2O + 4 H+ (R11325, EC 7.1.1.7). Catalysed by cytochrome bd ubiquinol oxidase subunit I: FE773_00520; cytochrome bd ubiquinol oxidase subunit II: FE773_00525.
- Carboxynorspermidine <=> Norspermidine. Carboxynorspermidine <=> Norspermidine + CO2 (R09082, EC 4.1.1.96). Catalysed by carboxynorspermidine decarboxylase: nspC (FE773_00460).
- meso-2,6-Diaminoheptanedioate <=> UDP-N-acetylmuramoyl-L-alanyl-gamma-D-glutamyl-meso-2,6-diaminopimelate. ATP + UDP-N-acetylmuramoyl-L-alanyl-D-glutamate + meso-2,6-Diaminoheptanedioate <=> ADP + Orthophosphate + UDP-N-acetylmuramoyl-L-alanyl-gamma-D-glutamyl-meso-2,6-diaminopimelate (R02788, EC 6.3.2.13). Catalysed by UDP-N-acetylmuramoyl-L-alanyl-D-glutamate--2,6-diaminopimelate ligase: FE773_01590.
- UDP-N-acetylmuramoyl-L-alanyl-gamma-D-glutamyl-meso-2,6-diaminopimelate <=> UDP-N-acetylmuramoyl-L-alanyl-D-glutamyl-6-carboxy-L-lysyl-D-alanyl-D-alanine. ATP + UDP-N-acetylmuramoyl-L-alanyl-gamma-D-glutamyl-meso-2,6-diaminopimelate + D-Alanyl-D-alanine <=> ADP + Orthophosphate + UDP-N-acetylmuramoyl-L-alanyl-D-glutamyl-6-carboxy-L-lysyl-D-alanyl-D-alanine (R04617, EC 6.3.2.10). Catalysed by UDP-N-acetylmuramoyl-tripeptide--D-alanyl-D-alanine ligase: FE773_05865.
- UDP-N-acetylmuramoyl-L-alanyl-D-glutamyl-6-carboxy-L-lysyl-D-alanyl-D-alanine <=> Undecaprenyl-diphospho-N-acetylmuramoyl-L-alanyl-D-glutamyl-meso-2,6-diaminopimeloyl-D-alanyl-D-alanine. UDP-N-acetylmuramoyl-L-alanyl-D-glutamyl-6-carboxy-L-lysyl-D-alanyl-D-alanine + di-trans,poly-cis-Undecaprenyl phosphate <=> UMP + Undecaprenyl-diphospho-N-acetylmuramoyl-L-alanyl-D-glutamyl-meso-2,6-diaminopimeloyl-D-alanyl-D-alanine (R05630, EC 2.7.8.13). Catalysed by phospho-N-acetylmuramoyl-pentapeptide-transferase: FE773_07845.
- Undecaprenyl-diphospho-N-acetylmuramoyl-L-alanyl-D-glutamyl-meso-2,6-diaminopimeloyl-D-alanyl-D-alanine <=> Undecaprenyl-diphospho-N-acetylmuramoyl-(N-acetylglucosamine)-L-alanyl-D-glutamyl-meso-2,6-diaminopimeloyl-D-alanyl-D-alanine. Undecaprenyl-diphospho-N-acetylmuramoyl-L-alanyl-D-glutamyl-meso-2,6-diaminopimeloyl-D-alanyl-D-alanine + UDP-N-acetyl-alpha-D-glucosamine <=> Undecaprenyl-diphospho-N-acetylmuramoyl-(N-acetylglucosamine)-L-alanyl-D-glutamyl-meso-2,6-diaminopimeloyl-D-alanyl-D-alanine + UDP (R05032, EC 2.4.1.227). Catalysed by UDP-N-acetylglucosamine--N-acetylmuramyl-(pentapeptide) pyrophosphoryl-undecaprenol N-acetylglucosamine transferase: FE773_01500.
- 3-Hydroxyanthranilate <=> Cinnavalininate. 2 3-Hydroxyanthranilate + 4 Oxygen <=> Cinnavalininate + 2 Superoxide + 2 Hydrogen peroxide + 2 H+ (R02670, EC 1.11.1.21). Catalysed by catalase-peroxidase: katG.
- Nicotinate D-ribonucleotide <=> Nicotinate D-ribonucleoside. Nicotinate D-ribonucleotide + H2O <=> Nicotinate D-ribonucleoside + Orthophosphate (R03346, EC 3.1.3.5). Catalysed by 5'/3'-nucleotidase: surE; 5'-nucleotidase / UDP-sugar diphosphatase: FE773_00540.
- NAD+ <=> NADP+. ATP + NAD+ <=> ADP + NADP+ (R00104, EC 2.7.1.23). Catalysed by NAD+ kinase: FE773_05500.
- NAD+ <=> Nicotinamide. NAD+ + Histone N6-acetyl-L-lysine + H2O <=> Nicotinamide + Histone-L-lysine + O-Acetyl-ADP-ribose + H+ (R10633, EC 2.3.1.286). Catalysed by NAD-dependent protein deacetylase/lipoamidase: FE773_05365.
- NAD+ <=> Nicotinamide. NAD+ + Protein N6-acetyl-L-lysine + H2O <=> Nicotinamide + Protein lysine + O-Acetyl-ADP-ribose + H+ (R10634, EC 2.3.1.286). Catalysed by NAD-dependent protein deacetylase/lipoamidase: FE773_05365.
- dGDP <=> dGTP. dGTP + Pyruvate <=> dGDP + Phosphoenolpyruvate (R01858, EC 2.7.1.40). Catalysed by pyruvate kinase: pyk.
- dGDP <=> dGMP. ATP + dGMP <=> ADP + dGDP (R02090, EC 2.7.4.8). Catalysed by guanylate kinase: FE773_03200.
- GDP-mannose <=> GDP-D-mannuronate. GDP-mannose + H2O + 2 NAD+ <=> GDP-D-mannuronate + 2 NADH + 2 H+ (R00880, EC 1.1.1.132). Catalysed by GDP-mannose 6-dehydrogenase: FE773_08555.
- GDP-D-mannuronate <=> (beta-D-Mannuronate)n. GDP-D-mannuronate + (beta-D-Mannuronate)n <=> (beta-D-Mannuronate)n + GDP (R08692, EC 2.4.1.33). Catalysed by mannuronan synthase: FE773_08550; mannuronan synthase: FE773_08545.
- (beta-D-Mannuronate)n <=> (Alginate)n (R08693, EC 5.1.3.37). Catalysed by mannuronan 5-epimerase: FE773_08540.
- L-Alanine <=> D-Alanine (R00401, EC 5.1.1.1). Catalysed by alanine racemase: FE773_03855.
- Formate <=> CO2. Formate + NAD+ <=> H+ + CO2 + NADH (R00519, EC 1.17.1.9). Catalysed by formate dehydrogenase major subunit: FE773_03340, FE773_08320; formate dehydrogenase iron-sulfur subunit: FE773_08325; formate dehydrogenase subunit gamma: FE773_08330.
- Formate <=> CO2. Formate + Coenzyme F420 <=> CO2 + Reduced coenzyme F420 (R10797, EC 1.17.98.3). Catalysed by formate dehydrogenase (coenzyme F420) alpha subunit: FE773_08405.
- Indole <=> L-Tryptophan. L-Serine + Indole <=> L-Tryptophan + H2O (R00674, EC 4.2.1.20). Catalysed by tryptophan synthase alpha chain: trpA; tryptophan synthase beta chain: trpB.
- O-Phospho-L-serine <=> L-Cysteine. O-Phospho-L-serine + Hydrogen sulfide <=> L-Cysteine + Orthophosphate (R07274, EC 2.5.1.47). Catalysed by cysteine synthase: FE773_02180.
- dTTP <=> dTMP. dTTP + H2O <=> dTMP + Diphosphate (R11323, EC 3.6.1.-). Catalysed by nucleoside triphosphate pyrophosphatase: FE773_00400.
- Thymidine <=> dTMP. dTMP + H2O <=> Thymidine + Orthophosphate (R01569, EC 3.1.3.5). Catalysed by 5'/3'-nucleotidase: surE; 5'-nucleotidase / UDP-sugar diphosphatase: FE773_00540.
- 7,8-Diaminononanoate <=> 8-Amino-7-(carboxyamino)nonanoate. 7,8-Diaminononanoate + CO2 <=> 8-Amino-7-(carboxyamino)nonanoate (R12933, EC 6.3.3.3). Catalysed by dethiobiotin synthetase: bioD.
- Biotin <=> Biotinyl-5'-AMP. ATP + Biotin <=> Diphosphate + Biotinyl-5'-AMP (R01074, EC 6.3.4.15). Catalysed by BirA family transcriptional regulator, biotin operon repressor / biotin---[acetyl-CoA-carboxylase] ligase: FE773_07705.
- Biotinyl-5'-AMP <=> Holo-[carboxylase]. Biotinyl-5'-AMP + Apo-[carboxylase] <=> AMP + Holo-[carboxylase] (R05145, EC 6.3.4.15). Catalysed by BirA family transcriptional regulator, biotin operon repressor / biotin---[acetyl-CoA-carboxylase] ligase: FE773_07705.
- HCO3- <=> CO2. HCO3- + H+ <=> CO2 + H2O (R10092, EC 4.2.1.1). Catalysed by carbonic anhydrase: FE773_07970; carbonic anhydrase: FE773_05915.
- Reduced FMN <=> Prenylated FMNH2. Dimethylallyl phosphate + Reduced FMN <=> Prenylated FMNH2 + Orthophosphate (R11225, EC 2.5.1.129). Catalysed by flavin prenyltransferase: FE773_06780.
- Molybdoenzyme molybdenum cofactor <=> Guanylyl molybdenum cofactor. Molybdoenzyme molybdenum cofactor + GTP <=> Guanylyl molybdenum cofactor + Diphosphate (R11581, EC 2.7.7.77). Catalysed by molybdenum cofactor guanylyltransferase: FE773_04600.
- 5-Oxoproline <=> L-Glutamate. ATP + 5-Oxoproline + 2 H2O <=> ADP + Orthophosphate + L-Glutamate (R00251, EC 3.5.2.9). Catalysed by 5-oxoprolinase (ATP-hydrolysing) subunit A: pxpA (FE773_02065); 5-oxoprolinase (ATP-hydrolysing) subunit C: FE773_02055.
- Propanoate <=> Propanoyl-CoA. ATP + Propanoate + CoA <=> AMP + Diphosphate + Propanoyl-CoA (R00925, EC 6.2.1.1). Catalysed by acetyl-CoA synthetase: acs.
- D-Tagatose 6-phosphate <=> D-Tagatose 1,6-bisphosphate. D-Tagatose 6-phosphate + ATP <=> D-Tagatose 1,6-bisphosphate + ADP (R03236, EC 2.7.1.11). Catalysed by 6-phosphofructokinase 1: FE773_06015.
- D-Tagatose 6-phosphate <=> D-Tagatose 1,6-bisphosphate. CTP + D-Tagatose 6-phosphate <=> CDP + D-Tagatose 1,6-bisphosphate (R03237, EC 2.7.1.11). Catalysed by 6-phosphofructokinase 1: FE773_06015.
- D-Tagatose 6-phosphate <=> D-Tagatose 1,6-bisphosphate. UTP + D-Tagatose 6-phosphate <=> UDP + D-Tagatose 1,6-bisphosphate (R03238, EC 2.7.1.11). Catalysed by 6-phosphofructokinase 1: FE773_06015.
- D-Tagatose 6-phosphate <=> D-Tagatose 1,6-bisphosphate. ITP + D-Tagatose 6-phosphate <=> IDP + D-Tagatose 1,6-bisphosphate (R03239, EC 2.7.1.11). Catalysed by 6-phosphofructokinase 1: FE773_06015.
- myo-Inositol 4-phosphate <=> myo-Inositol. myo-Inositol 4-phosphate + H2O <=> myo-Inositol + Orthophosphate (R01186, EC 3.1.3.25). Catalysed by myo-inositol-1(or 4)-monophosphatase: FE773_01015, FE773_05750.
- Agmatine <=> N-Carbamoylputrescine. Agmatine + H2O <=> N-Carbamoylputrescine + Ammonia (R01416, EC 3.5.3.12). Catalysed by agmatine deiminase: FE773_00690.
- N-Carbamoylputrescine <=> Putrescine. N-Carbamoylputrescine + H2O <=> Putrescine + CO2 + Ammonia (R01152, EC 3.5.1.53). Catalysed by N-carbamoylputrescine amidase: FE773_03070.
- Carboxyspermidine <=> Spermidine. Carboxyspermidine <=> Spermidine + CO2 (R09081, EC 4.1.1.96). Catalysed by carboxynorspermidine decarboxylase: nspC.
- Agmatine <=> N1-[(S)-3-amino-3-carboxypropyl]agmatine. N1-[(S)-3-amino-3-carboxypropyl]agmatine + NADP+ + H2O <=> Agmatine + L-Aspartate 4-semialdehyde + NADPH + H+ (R13291, EC 1.5.1.55). Catalysed by carboxyaminopropylagmatine dehydrogenase: FE773_03055, FE773_03065.
- N1-[(S)-3-amino-3-carboxypropyl]agmatine <=> N1-(3-Aminopropyl)agmatine. N1-[(S)-3-amino-3-carboxypropyl]agmatine <=> N1-(3-Aminopropyl)agmatine + CO2 (R13284, EC 4.1.1.127). Catalysed by carboxyaminopropylagmatine decarboxylase: nspC.
- 3'-Phosphoadenylyl sulfate <=> Adenylyl sulfate. 3'-Phosphoadenylyl sulfate + H2O <=> Adenylyl sulfate + Orthophosphate (R00508, EC 3.1.3.7). Catalysed by 3'(2'), 5'-bisphosphate nucleotidase: cysQ (FE773_05810); bifunctional oligoribonuclease and PAP phosphatase NrnA: FE773_08680.
- sn-Glycerol 3-phosphate <=> Glycerone phosphate. sn-Glycerol 3-phosphate + NAD+ <=> Glycerone phosphate + NADH + H+ (R00842, EC 1.1.1.94). Catalysed by glycerol-3-phosphate dehydrogenase (NAD(P)+): FE773_07170.
- sn-Glycerol 3-phosphate <=> Glycerone phosphate. sn-Glycerol 3-phosphate + NADP+ <=> Glycerone phosphate + NADPH + H+ (R00844, EC 1.1.1.94). Catalysed by glycerol-3-phosphate dehydrogenase (NAD(P)+): FE773_07170.
- sn-Glycerol 3-phosphate <=> 1-Acyl-sn-glycerol 3-phosphate. Acyl phosphate + sn-Glycerol 3-phosphate <=> 1-Acyl-sn-glycerol 3-phosphate + Orthophosphate (R12241, EC 2.3.1.275). Catalysed by acyl phosphate:glycerol-3-phosphate acyltransferase: plsY (FE773_02615).
- 1-Aminocyclopropane-1-carboxylate <=> 2-Oxobutanoate. 1-Aminocyclopropane-1-carboxylate + H2O <=> 2-Oxobutanoate + Ammonia (R00997, EC 3.5.99.7). Catalysed by 1-aminocyclopropane-1-carboxylate deaminase: FE773_03685.
- CDP-diacylglycerol <=> Phosphatidylglycerophosphate. CDP-diacylglycerol + sn-Glycerol 3-phosphate <=> CMP + Phosphatidylglycerophosphate (R01801, EC 2.7.8.5). Catalysed by CDP-diacylglycerol---glycerol-3-phosphate 3-phosphatidyltransferase: pgsA (FE773_05960).
- Phosphatidylglycerophosphate <=> Phosphatidylglycerol. Phosphatidylglycerophosphate + H2O <=> Phosphatidylglycerol + Orthophosphate (R02029, EC 3.1.3.27). Catalysed by phosphatidylglycerophosphatase A: FE773_04345.
- D-Glucose 6-phosphate <=> D-Fructose 6-phosphate (R00771, EC 5.3.1.9). Catalysed by glucose-6-phosphate isomerase: FE773_06010.
- Cys-Gly <=> Glycine + L-Cysteine. Cys-Gly + H2O <=> L-Cysteine + Glycine (R00899, EC 3.4.11.1, 3.4.13.-). Catalysed by leucyl aminopeptidase: FE773_06225; dipeptidase D: FE773_07975.
- R-S-Cysteinylglycine <=> S-Substituted L-cysteine. R-S-Cysteinylglycine + H2O <=> S-Substituted L-cysteine + Glycine (R04951, EC 3.4.11.1, 3.4.13.-). Catalysed by leucyl aminopeptidase: FE773_06225; dipeptidase D: FE773_07975.
- L-Fuculose 1-phosphate <=> Glycerone phosphate. L-Fuculose 1-phosphate <=> Glycerone phosphate + (S)-Lactaldehyde (R02262, EC 4.1.2.17). Catalysed by L-fuculose-phosphate aldolase: FE773_06590.
- Nitroalkane <=> Nitrite. Ethylnitronate + Oxygen + Reduced FMN <=> Acetaldehyde + Nitrite + FMN + H2O (R00025, EC 1.13.12.16). Catalysed by nitronate monooxygenase: FE773_07960.
- L-Asparagine <=> L-Aspartate. ATP + L-Aspartate + L-Glutamine + H2O <=> AMP + Diphosphate + L-Asparagine + L-Glutamate (R00578, EC 6.3.5.4). Catalysed by asparagine synthase (glutamine-hydrolysing): asnB (FE773_06355).
- ITP <=> IMP. ITP + H2O <=> IMP + Diphosphate (R00720, EC 3.6.1.66). Catalysed by XTP/dITP diphosphohydrolase: rdgB.
- ITP <=> IDP. ATP + IDP <=> ADP + ITP (R00722, EC 2.7.4.6). Catalysed by nucleoside-diphosphate kinase: FE773_08140.
- O-Acetyl-L-homoserine <=> L-Homocysteine. O-Acetyl-L-homoserine + Hydrogen sulfide <=> L-Homocysteine + Acetate (R01287, EC 2.5.1.49). Catalysed by O-acetylhomoserine (thiol)-lyase: FE773_06480.
- 2-Oxosuccinamate <=> Oxaloacetate. 2-Oxosuccinamate + H2O <=> Oxaloacetate + Ammonia (R00348, EC 3.5.1.3). Catalysed by omega-amidase: FE773_00770, FE773_04285.
- Acyl-[acyl-carrier protein] <=> trans-2,3-Dehydroacyl-[acyl-carrier protein]. Acyl-[acyl-carrier protein] + NADP+ <=> trans-2,3-Dehydroacyl-[acyl-carrier protein] + NADPH + H+ (R01404, EC 1.3.1.10). Catalysed by enoyl-[acyl-carrier protein] reductase I: fabI.
- Deoxycytidine <=> dCMP. dCMP + H2O <=> Deoxycytidine + Orthophosphate (R01664, EC 3.1.3.5). Catalysed by 5'/3'-nucleotidase: surE; 5'-nucleotidase / UDP-sugar diphosphatase: FE773_00540.
- (R)-S-Lactoylglutathione <=> (R)-Lactate. (R)-S-Lactoylglutathione + H2O <=> Glutathione + (R)-Lactate (R01736, EC 3.1.2.6). Catalysed by hydroxyacylglutathione hydrolase: FE773_08575.
- O-Acetyl-L-homoserine <=> L-Homoserine. Acetyl-CoA + L-Homoserine <=> CoA + O-Acetyl-L-homoserine (R01776, EC 2.3.1.31). Catalysed by homoserine O-acetyltransferase/O-succinyltransferase: FE773_06470.
- O-Acetyl-L-homoserine <=> L-Homocysteine. O-Acetyl-L-homoserine + Thiosulfate + Thioredoxin + H+ <=> L-Homocysteine + Sulfite + Thioredoxin disulfide + Acetate (R02026). Catalysed by O-acetylhomoserine (thiol)-lyase: FE773_06480.
- Nicotinamide-beta-riboside <=> Nicotinamide D-ribonucleotide. Nicotinamide D-ribonucleotide + H2O <=> Nicotinamide-beta-riboside + Orthophosphate (R02323, EC 3.1.3.5). Catalysed by 5'/3'-nucleotidase: surE; 5'-nucleotidase / UDP-sugar diphosphatase: FE773_00540.
- Nicotinamide D-ribonucleotide <=> NAD+. ATP + Nicotinamide D-ribonucleotide <=> Diphosphate + NAD+ (R00137, EC 2.7.7.18). Catalysed by nicotinate-nucleotide adenylyltransferase: nadD.
- Nicotinamide D-ribonucleotide <=> Nicotinate D-ribonucleotide. Nicotinamide D-ribonucleotide + H2O <=> Nicotinate D-ribonucleotide + Ammonia (R02322, EC 3.5.1.42). Catalysed by nicotinamide-nucleotide amidase: FE773_04845.
- Deoxyuridine <=> dUMP. dUMP + H2O <=> Deoxyuridine + Orthophosphate (R02102, EC 3.1.3.5). Catalysed by 5'/3'-nucleotidase: surE; 5'-nucleotidase / UDP-sugar diphosphatase: FE773_00540.
- beta-D-Fructose 6-phosphate <=> alpha-D-Glucose 6-phosphate. alpha-D-Glucose 6-phosphate <=> beta-D-Fructose 6-phosphate (R02740, EC 5.3.1.9). Catalysed by glucose-6-phosphate isomerase: FE773_06010.
- 3-Oxoacyl-[acyl-carrier protein] <=> (3R)-3-Hydroxyacyl-[acyl-carrier protein]. (3R)-3-Hydroxyacyl-[acyl-carrier protein] + NADP+ <=> 3-Oxoacyl-[acyl-carrier protein] + NADPH + H+ (R02767, EC 1.1.1.100). Catalysed by 3-oxoacyl-[acyl-carrier protein] reductase: fabG.
- (3R)-3-Hydroxyacyl-[acyl-carrier protein] <=> trans-2,3-Dehydroacyl-[acyl-carrier protein]. (3R)-3-Hydroxyacyl-[acyl-carrier protein] <=> trans-2,3-Dehydroacyl-[acyl-carrier protein] + H2O (R10208, EC 4.2.1.59). Catalysed by 3-hydroxyacyl-[acyl-carrier-protein] dehydratase: fabZ.
- UDP-N-acetylmuramoyl-L-alanine <=> UDP-N-acetylmuramoyl-L-alanyl-D-glutamate. ATP + UDP-N-acetylmuramoyl-L-alanine + D-Glutamate <=> ADP + Orthophosphate + UDP-N-acetylmuramoyl-L-alanyl-D-glutamate (R02783, EC 6.3.2.9). Catalysed by UDP-N-acetylmuramoylalanine--D-glutamate ligase: FE773_07855.
- UDP-N-acetylmuramoyl-L-alanyl-gamma-D-glutamyl-L-lysine <=> UDPMurNAc(oyl-L-Ala-D-gamma-Glu-L-Lys-D-Ala-D-Ala). ATP + UDP-N-acetylmuramoyl-L-alanyl-gamma-D-glutamyl-L-lysine + D-Alanyl-D-alanine <=> ADP + Orthophosphate + UDPMurNAc(oyl-L-Ala-D-gamma-Glu-L-Lys-D-Ala-D-Ala) (R04573, EC 6.3.2.10). Catalysed by UDP-N-acetylmuramoyl-tripeptide--D-alanyl-D-alanine ligase: FE773_05865.
- UDPMurNAc(oyl-L-Ala-D-gamma-Glu-L-Lys-D-Ala-D-Ala) <=> MurAc(oyl-L-Ala-D-gamma-Glu-L-Lys-D-Ala-D-Ala)-diphospho-undecaprenol. UDPMurNAc(oyl-L-Ala-D-gamma-Glu-L-Lys-D-Ala-D-Ala) + di-trans,poly-cis-Undecaprenyl phosphate <=> UMP + MurAc(oyl-L-Ala-D-gamma-Glu-L-Lys-D-Ala-D-Ala)-diphospho-undecaprenol (R05629, EC 2.7.8.13). Catalysed by phospho-N-acetylmuramoyl-pentapeptide-transferase: FE773_07845.
- MurAc(oyl-L-Ala-D-gamma-Glu-L-Lys-D-Ala-D-Ala)-diphospho-undecaprenol <=> Undecaprenyl-diphospho-N-acetylmuramoyl-(N-acetylglucosamine)-L-alanyl-gamma-D-glutamyl-L-lysyl-D-alanyl-D-alanine. MurAc(oyl-L-Ala-D-gamma-Glu-L-Lys-D-Ala-D-Ala)-diphospho-undecaprenol + UDP-N-acetyl-alpha-D-glucosamine <=> Undecaprenyl-diphospho-N-acetylmuramoyl-(N-acetylglucosamine)-L-alanyl-gamma-D-glutamyl-L-lysyl-D-alanyl-D-alanine + UDP (R05662, EC 2.4.1.227). Catalysed by UDP-N-acetylglucosamine--N-acetylmuramyl-(pentapeptide) pyrophosphoryl-undecaprenol N-acetylglucosamine transferase: FE773_01500.
- XTP <=> Xanthosine 5'-phosphate. XTP + H2O <=> Xanthosine 5'-phosphate + Diphosphate (R02720, EC 3.6.1.66). Catalysed by XTP/dITP diphosphohydrolase: rdgB.
- Pantetheine <=> Pantetheine 4'-phosphate. ATP + Pantetheine <=> ADP + Pantetheine 4'-phosphate (R02971, EC 2.7.1.33). Catalysed by type III pantothenate kinase: FE773_03650.
- UDP-N-acetylmuramoyl-L-alanine <=> UDP-N-acetylmuramate. ATP + UDP-N-acetylmuramate + L-Alanine <=> ADP + Orthophosphate + UDP-N-acetylmuramoyl-L-alanine (R03193, EC 6.3.2.8). Catalysed by UDP-N-acetylmuramate--alanine ligase: FE773_06620.
- 2',3'-Cyclic AMP <=> 3'-AMP. 2',3'-Cyclic AMP + H2O <=> 3'-AMP (R03537, EC 3.1.4.16). Catalysed by 2',3'-cyclic-nucleotide 2'-phosphodiesterase: FE773_04460.
- 3'-AMP <=> Adenosine. 3'-AMP + H2O <=> Adenosine + Orthophosphate (R01562, EC 3.1.3.6). Catalysed by 5'/3'-nucleotidase: surE.
- 2',3'-Cyclic UMP <=> 3'-UMP. 2',3'-Cyclic UMP + H2O <=> 3'-UMP (R03538, EC 3.1.4.16). Catalysed by 2',3'-cyclic-nucleotide 2'-phosphodiesterase: FE773_04460.
- 3'-UMP <=> Uridine. 3'-UMP + H2O <=> Uridine + Orthophosphate (R01877, EC 3.1.3.6). Catalysed by 5'/3'-nucleotidase: surE.
- Carbamate <=> Carbamoyl phosphate. ATP + Carbamate <=> ADP + Carbamoyl phosphate (R01395, EC 6.3.5.5). Catalysed by carbamoyl-phosphate synthase large subunit: carB, FE773_04890; carbamoyl-phosphate synthase small subunit: carA.
- D-Allose 6-phosphate <=> D-Allulose 6-phosphate (R09030, EC 5.3.1.6). Catalysed by ribose 5-phosphate isomerase B: rpiB.
- Hydrogen selenide <=> Selenophosphoric acid. ATP + Hydrogen selenide + H2O <=> AMP + Selenophosphoric acid + Orthophosphate (R03595, EC 2.7.9.3). Catalysed by selenide, water dikinase: selD (FE773_08455).
- Selenophosphoric acid <=> L-Selenocysteinyl-tRNA(Sec). L-Seryl-tRNA(Sec) + Selenophosphoric acid <=> L-Selenocysteinyl-tRNA(Sec) + Orthophosphate (R08219, EC 2.9.1.1). Catalysed by L-seryl-tRNA(Ser) seleniumtransferase: FE773_08415.
- Glutaminyl-tRNA <=> L-Glutamyl-tRNA(Gln). Glutaminyl-tRNA + L-Glutamate + Orthophosphate + ADP <=> L-Glutamyl-tRNA(Gln) + L-Glutamine + ATP + H2O (R03905, EC 6.3.5.7). Catalysed by aspartyl-tRNA(Asn)/glutamyl-tRNA(Gln) amidotransferase subunit A: gatA (FE773_04865); aspartyl-tRNA(Asn)/glutamyl-tRNA(Gln) amidotransferase subunit B: gatB (FE773_07195); aspartyl-tRNA(Asn)/glutamyl-tRNA(Gln) amidotransferase subunit C: gatC (FE773_07350).
- L-Glutamyl-tRNA(Gln) <=> L-Glutamate. ATP + L-Glutamate + tRNA(Gln) <=> AMP + Diphosphate + L-Glutamyl-tRNA(Gln) (R03651, EC 6.1.1.24). Catalysed by nondiscriminating glutamyl-tRNA synthetase: FE773_06440.
- 2',3'-Cyclic CMP <=> 3'-CMP. 2',3'-Cyclic CMP + H2O <=> 3'-CMP (R03929, EC 3.1.4.16). Catalysed by 2',3'-cyclic-nucleotide 2'-phosphodiesterase: FE773_04460.
- 3'-CMP <=> Cytidine. 3'-CMP + H2O <=> Cytidine + Orthophosphate (R02370, EC 3.1.3.6). Catalysed by 5'/3'-nucleotidase: surE.
- Selenohomocysteine <=> L-Selenomethionine. Selenohomocysteine + 5-Methyltetrahydropteroyltri-L-glutamate <=> L-Selenomethionine + Tetrahydropteroyltri-L-glutamate (R09365, EC 2.1.1.14). Catalysed by 5-methyltetrahydropteroyltriglutamate--homocysteine methyltransferase: metE.
- L-Selenomethionine <=> Selenomethionyl-tRNA(Met). ATP + L-Selenomethionine + tRNA(Met) <=> AMP + Diphosphate + Selenomethionyl-tRNA(Met) (R04773, EC 6.1.1.10). Catalysed by methionyl-tRNA synthetase: metG (FE773_05115).
- 2',3'-Cyclic GMP <=> Guanosine 3'-phosphate. 2',3'-Cyclic GMP + H2O <=> Guanosine 3'-phosphate (R05135, EC 3.1.4.16). Catalysed by 2',3'-cyclic-nucleotide 2'-phosphodiesterase: FE773_04460.
- Guanosine 3'-phosphate <=> Guanosine. Guanosine 3'-phosphate + H2O <=> Guanosine + Orthophosphate (R02148, EC 3.1.3.6). Catalysed by 5'/3'-nucleotidase: surE.
- (S)-2-Aminobutanoate <=> 2-Oxobutanoate. (S)-2-Aminobutanoate + 2-Oxoglutarate <=> 2-Oxobutanoate + L-Glutamate (R10991, EC 2.6.1.42). Catalysed by branched-chain amino acid aminotransferase: FE773_02235.
- H. pylori KDO2-lipid IVA <=> Stearoyl-KDO2-lipid IVA. Octadecanoyl-[acyl-carrier protein] + H. pylori KDO2-lipid IVA <=> Stearoyl-KDO2-lipid IVA + Acyl-carrier protein (R12193, EC 2.3.1.-). Catalysed by Kdo2-lipid IVA lauroyltransferase/acyltransferase: FE773_01495.
- Acyl-[acyl-carrier protein] <=> Acyl phosphate. Acyl-[acyl-carrier protein] + Orthophosphate <=> Acyl phosphate + Acyl-carrier protein (R12240, EC 2.3.1.274). Catalysed by phosphate acyltransferase: plsX (FE773_08155).
- Acyl-[acyl-carrier protein] + Malonyl-[acyl-carrier protein] <=> 3-Oxoacyl-[acyl-carrier protein] + CO2 + Acyl-carrier protein (R02768, EC 2.3.1.179). Catalysed by 3-oxoacyl-[acyl-carrier-protein] synthase II: FE773_07830.

Other genes on the map
- FE773_06025: plasma-membrane proton-efflux P-type ATPase [K01535; EC 7.1.2.1]
- FE773_02655: F0F1 ATP synthase subunit A [K02108]
- FE773_07685: F0F1 ATP synthase subunit B [K02109]
- FE773_07690: ATPase [K02109]
- FE773_05535: F0F1 ATP synthase subunit C [K02110]
- atpA (FE773_07675): F0F1 ATP synthase subunit alpha [K02111; EC 7.1.2.2, 7.2.2.1]
- atpD (FE773_07665): F0F1 ATP synthase subunit beta [K02112; EC 7.1.2.2, 7.2.2.1]
- FE773_07680: F0F1 ATP synthase subunit delta [K02113]
- FE773_07660: F0F1 ATP synthase subunit epsilon [K02114]
- FE773_07670: F0F1 ATP synthase subunit gamma [K02115]
- FE773_01490: O-antigen ligase family protein [K02847; EC 2.4.99.26]
- FE773_01525: penicillin-binding protein 2 [K03587; EC 3.4.16.4]
- FE773_00425: PBP1A family penicillin-binding protein [K05366; EC 2.4.99.28, 3.4.16.4]
- mrdA (FE773_06070): penicillin-binding protein 2 [K05515; EC 3.4.16.4]

The pathway described above: Metabolic pathways - Caminibacter mediatlanticus
KEGG pathway cmed01100

Modules complete in this genome
- Valine/isoleucine biosynthesis, pyruvate => valine / 2-oxobutanoate => isoleucine (M00019)
- Cysteine biosynthesis, serine => cysteine (M00021)
- Shikimate pathway, phosphoenolpyruvate + erythrose-4P => chorismate (M00022)
- Tryptophan biosynthesis, chorismate => tryptophan (M00023)
- Riboflavin biosynthesis, plants and bacteria, GTP => riboflavin/FMN/FAD (M00125)
- Histidine biosynthesis, PRPP => histidine (M00026)
- Ornithine biosynthesis, glutamate => ornithine (M00028)
- Adenine ribonucleotide biosynthesis, IMP => ADP,ATP (M00049)
- Guanine ribonucleotide biosynthesis, IMP => GDP,GTP (M00050)
- Pyrimidine ribonucleotide biosynthesis, UMP => UDP/UTP,CDP/CTP (M00052)
- Deoxyribonucleotide biosynthesis, ADP/GDP/CDP/UDP => dATP/dGTP/dCTP/dUTP (M00053)
- beta-Oxidation, acyl-CoA synthesis (M00086)
- CMP-KDO biosynthesis, ribulose-5P => CMP-KDO (M00063)
- Citrate cycle, second carbon oxidation, 2-oxoglutarate => oxaloacetate (M00011)
- Glycolysis, core module involving three-carbon compounds (M00002)
- Gluconeogenesis, oxaloacetate => fructose-6P (M00003)
- PRPP biosynthesis, ribose-5P => PRPP (M00005)
- NAD biosynthesis, aspartate => quinolinate => NAD (M00115)
- Pantothenate biosynthesis, valine/L-aspartate => pantothenate (M00119)
- Pentose phosphate pathway, non-oxidative phase, fructose-6P => ribose-5P (M00007)
- Proline biosynthesis, glutamate => proline (M00015)
- Lysine biosynthesis, succinyl-DAP pathway, aspartate => lysine (M00016)
- Threonine biosynthesis, aspartate => homoserine => threonine (M00018)
- Coenzyme A biosynthesis, pantothenate => CoA (M00120)
- Heme biosynthesis, plants and bacteria, glutamate => heme (M00121)
- Biotin biosynthesis, pimeloyl-ACP/CoA => biotin (M00123)
- Reductive citrate cycle (Arnon-Buchanan cycle) (M00173)
- Assimilatory nitrate reduction, nitrate => ammonia (M00531)
- Isoleucine biosynthesis, threonine => 2-oxobutanoate => isoleucine (M00570)
- F-type ATPase, prokaryotes and chloroplasts (M00157)
- Leucine biosynthesis, 2-oxoisovalerate => 2-oxoisocaproate (M00432)
- Fatty acid biosynthesis, initiation (M00082)
- Fatty acid biosynthesis, elongation (M00083)
- Pyruvate oxidation, pyruvate => acetyl-CoA (M00307)
- Phosphatidylethanolamine (PE) biosynthesis, PA => PS => PE (M00093)
- Arginine biosynthesis, ornithine => arginine (M00844)
- Siroheme biosynthesis, glutamyl-tRNA => siroheme (M00846)
- dTDP-L-Rha biosynthesis, Glc-1P => dTDP-L-Rha (M00793)
- Molybdenum cofactor biosynthesis, GTP => molybdenum cofactor (M00880)
- Menaquinone biosynthesis, modified futalosine pathway (M00931)
- UDP-GlcNAc biosynthesis, prokaryotes, Fru-6P => UDP-GlcNAc (M00909)
- UDP-MurNAc biosynthesis, Fru-6P => UDP-MurNAc (M00995)
- GDP-L-Fuc biosynthesis, GDP-Man => GDP-L-Fuc (M01016)
- PreQ1 biosynthesis, GTP => 7-Aminomethyl-7-deazaguanine (M00988)
- UDP-GlcA/GalA biosynthesis, UDP-Glc => UDP-GlcA => UDP-GalA (M00999)
- Sulfide oxidation, sulfide => sulfur (M00985)

Related pathways
- Glycolysis / Gluconeogenesis; Citrate cycle (TCA cycle); Pentose phosphate pathway; Pentose and glucuronate interconversions; Fructose and mannose metabolism; Galactose metabolism; Ascorbate and aldarate metabolism; Fatty acid biosynthesis; Secondary bile acid biosynthesis; Ubiquinone and other terpenoid-quinone biosynthesis; Oxidative phosphorylation; Arginine biosynthesis; Purine metabolism; Pyrimidine metabolism; Alanine, aspartate and glutamate metabolism; Glycine, serine and threonine metabolism; Monobactam biosynthesis; Cysteine and methionine metabolism; Valine, leucine and isoleucine degradation; Valine, leucine and isoleucine biosynthesis; Lysine biosynthesis; Arginine and proline metabolism; Carbapenem biosynthesis; Histidine metabolism; Tyrosine metabolism; Phenylalanine metabolism; Phenylalanine, tyrosine and tryptophan biosynthesis; Novobiocin biosynthesis; beta-Alanine metabolism; Selenocompound metabolism; D-Amino acid metabolism; Glutathione metabolism; Starch and sucrose metabolism; Amino sugar and nucleotide sugar metabolism; Streptomycin biosynthesis; Polyketide sugar unit biosynthesis; Acarbose and validamycin biosynthesis; Lipopolysaccharide biosynthesis; O-Antigen nucleotide sugar biosynthesis; Exopolysaccharide biosynthesis; Peptidoglycan biosynthesis; Teichoic acid biosynthesis; Glycerolipid metabolism; Inositol phosphate metabolism; Glycerophospholipid metabolism; Pyruvate metabolism; Aminobenzoate degradation; Glyoxylate and dicarboxylate metabolism; Nitrotoluene degradation; Propanoate metabolism; Butanoate metabolism; C5-Branched dibasic acid metabolism; One carbon pool by folate; Methane metabolism; Carbon fixation by Calvin cycle; Other carbon fixation pathways; Thiamine metabolism; Riboflavin metabolism; Vitamin B6 metabolism; Nicotinate and nicotinamide metabolism; Pantothenate and CoA biosynthesis; Biotin metabolism; Folate biosynthesis; Porphyrin metabolism; Terpenoid backbone biosynthesis; Nitrogen metabolism; Sulfur metabolism; Biosynthesis of various plant secondary metabolites
